Folate biosynthesis in Agathobacter rectalis M104/1
Subsystem of 657317.3 (emmamglass/Bacterial_Pathogens_GENRE_Database), a genome-scale metabolic model of Agathobacter rectalis M104/1. It holds 9 reactions and 9 genes.
The model file names no subsystems; reactions are grouped by the subsystem or pathway that their identifiers have in BiGG, VMH, KEGG or MetaCyc, so a group may be only a fragment of its pathway.
Identifiers like kpf:IX53_07180 are KEGG genes, often of other species, which seem to stand in for this genome's matching genes.

1. Molybdenum Cofactor Biosynthesis Protein 1 (rxn24829_c), EC 4.1.99.18
   H2O + GTP => 8-amino-2,12,12-trihydroxy-4,4a,5a,6,9,10,11,11a,12,12a-decahydro-[1,3,2]dioxaphosphinino[4',5':5,6]pyrano[3,2-g]pteridine 2-oxide + PPi + H+  (cytosol)
   Genes: kpf:IX53_07180 or mpy:Mpsy_0101 or era:ERE_13550 or cia:BEN51_07215 or abri:DFR85_10075 or cbei:LF65_03645

2. Gtp 8,9-Hydrolase (rxn00302_c), EC 3.5.4.16
   H2O + GTP => Formamidopyrimidine nucleoside triphosphate + H+  (cytosol)
   Genes: mpul:BLA55_00305

3. Formamidopyrimidine Nucleoside Triphosphate Amidohydrolase (rxn03419_c), EC 3.5.4.16
   H2O + Formamidopyrimidine nucleoside triphosphate <=> 2,5-Diaminopyrimidine nucleoside triphosphate + Formate + H+  (cytosol)
   Genes: mpul:BLA55_00305

4. 2,5-Diaminopyrimidine Nucleoside Triphosphate Mutase (rxn03421_c), EC 3.5.4.16
   2,5-Diaminopyrimidine nucleoside triphosphate <=> 2,5-Diamino-6-(5'-triphosphoryl-3',4'-trihydroxy-2'-oxopentyl)- amino-4-oxopyrimidine  (cytosol)
   Genes: mpul:BLA55_00305

5. 2-Amino-4-Hydroxy-6-(Erythro-1,2,3-Trihydroxypropyl) Dihydropteridine Triphosphate Hydrolase (rxn03174_c), EC 3.5.4.16
   2,5-Diamino-6-(5'-triphosphoryl-3',4'-trihydroxy-2'-oxopentyl)- amino-4-oxopyrimidine => H2O + 7,8-Dihydroneopterin 3'-triphosphate  (cytosol)
   Genes: mpul:BLA55_00305

6. 2-Amino-4-Hydroxy-6-(Erythro-1,2,3-Trihydroxypropyl) Dihydropteridine Triphosphate Phosphohydrolase (Alkaline Optimum) (rxn03167_c), EC 3.1.3.1
   7,8-Dihydroneopterin 3'-triphosphate + 3 H2O => Dihydroneopterin + 3 Phosphate + 2 H+  (cytosol)
   Genes: pmo:Pmob_1448

7. Folylpolyglutamate synthase (rxn30129_c), EC 6.3.2.17
   ATP + L-Glutamate + Tetrahydrofolate <=> THF-L-glutamate + ADP + Phosphate + H+  (cytosol)
   Genes: era:ERE_06580

8. Tetrahydrofolyl-[Glu](n):L-glutamate gamma-ligase (ADP-forming) (rxn15454_c), EC 6.3.2.17
   ATP + L-Glutamate <=> ADP + Phosphate + THF-L-glutamate  (cytosol)
   Genes: era:ERE_06580

9. 7,8-dihydrofolate synthetase (rxn19488_c), EC 6.3.2.12, 6.3.2.17
   Dihydropteroate + ATP + L-Glutamate => ADP + Phosphate + H+ + Dihydrofolate  (cytosol)
   Genes: era:ERE_06580